AGORA2 Escherichia coli P0304816 8: Pentose and glucuronate interconversions
Organism: Escherichia coli P0304816 8
16 reactions and 16 genes.

1. arabinose-5-phosphate isomerase (A5PISO), EC 5.3.1.13
   D-ribulose 5-phosphate(2-) <=> D-Arabinose 5-phosphate  (cytosol)
   Genes: ECP03048168_RS17210

2. altronate hydrolase (ALTRH), EC 4.2.1.7
   D-Altronate => 2-Dehydro-3-deoxy-D-gluconate + Water  (cytosol)
   Genes: ECP03048168_RS16665

3. 2-dehydro-3-deoxygluconokinase (DDGLK), EC 2.7.1.178, 2.7.1.45
   2-Dehydro-3-deoxy-D-gluconate + ATP => 2-Dehydro-3-deoxy-D-gluconate 6-phosphate + ADP + proton  (cytosol)
   Genes: ECP03048168_RS19195

4. L-arabinose isomerase (ARAI), EC 5.3.1.4
   L-arabinose <=> L-Ribulose  (cytosol)
   Genes: ECP03048168_RS00125

5. glucuronate isomerase (D-glucuronate) (GUI1), EC 5.3.1.12
   D-glucuronate <=> D-Fructuronate  (cytosol)
   Genes: ECP03048168_RS16670

6. Mannonate oxidoreductase (MANAO), EC 1.1.1.57
   D-Mannonate + Nicotinamide adenine dinucleotide <=> D-Fructuronate + proton + Nicotinamide adenine dinucleotide - reduced  (cytosol)
   Genes: ECP03048168_RS18920 or ECP03048168_RS23745

7. glucuronate isomerase (D-galacturonate) (GUI2), EC 5.3.1.12
   D-Galacturonate <=> D-Tagaturonate  (cytosol)
   Genes: ECP03048168_RS16670

8. tagaturonate reductase (TAGURr), EC 1.1.1.58
   D-Altronate + Nicotinamide adenine dinucleotide <=> proton + Nicotinamide adenine dinucleotide - reduced + D-Tagaturonate  (cytosol)
   Genes: ECP03048168_RS18780

9. 3-keto-L-gulonate 6-phosphate decarboxylase (KG6PDC), EC 4.1.1.85
   3-keto-L-gulonate-6-phosphate + proton => Carbon dioxide + L-Xylulose 5-phosphate  (cytosol)
   Genes: ECP03048168_RS22770

10. L-ribulose-5-phosphate 3-epimerase (RB5PE), EC 5.1.3.22, 5.-.-.-
   L-Ribulose 5-phosphate <=> L-Xylulose 5-phosphate  (cytosol)
   Genes: 1116184.3.3523_38.peg or 1116184.3.4493_37.peg

11. D-mannonate hydrolyase (MNNH), EC 4.2.1.8
   D-Mannonate => 2-Dehydro-3-deoxy-D-gluconate + Water  (cytosol)
   Genes: ECP03048168_RS23740

12. L-ribulose-phosphate 4-epimerase (RBP4E), EC 5.1.3.4
   L-Ribulose 5-phosphate <=> D-xylulose 5-phosphate(2-)  (cytosol)
   Genes: ECP03048168_RS00120

13. Rhamnulokinase (RMK2), EC 2.7.1.5
   ATP + L-xylulose <=> ADP + proton + L-Xylulose 1-phosphate  (cytosol)
   Genes: ECP03048168_RS21235

14. xylose isomerase (XYLI1), EC 5.3.1.5
   aldehydo-D-xylose <=> D-xylulose  (cytosol)
   Genes: ECP03048168_RS19420

15. 3-Dehydro-L-gulonate:NAD+ 2-oxidoreductase (3DGUR), EC 1.1.1.130
   3-dehydro-L-gulonate + Nicotinamide adenine dinucleotide phosphate <=> (4R,5S)-4,5,6-trihydroxy-2,3-dioxohexanoate + proton + Nicotinamide adenine dinucleotide phosphate - reduced  (cytosol)
   Genes: ECP03048168_RS19475

16. 2,3 dioxo-L-gulonate reductase (DOGULNR), EC 1.1.1.-
   (4R,5S)-4,5,6-trihydroxy-2,3-dioxohexanoate + proton + Nicotinamide adenine dinucleotide - reduced => 3-dehydro-L-gulonate + Nicotinamide adenine dinucleotide  (cytosol)
   Genes: ECP03048168_RS19475